Valine, leucine and isoleucine degradation in Companilactobacillus farciminis
Subsystem of Lactobacillus farciminis strain 8-2 (Tjmoutinho/Lactobacillus), a genome-scale metabolic model of Companilactobacillus farciminis. It holds 4 reactions and 2 genes.
The model file names no subsystems; reactions are grouped by the subsystem or pathway that their identifiers have in BiGG, VMH, KEGG or MetaCyc, so a group may be only a fragment of its pathway.

1. L-Isoleucine:2-oxoglutarate aminotransferase (rxn01575_c), EC 2.6.1.42
   2-Oxoglutarate + L-Isoleucine <-> L-Glutamate + 3MOP  (cytosol)
   Genes: 1612_._31_._peg_._2400

2. L-Valine:2-oxoglutarate aminotransferase (rxn00903_c), EC 2.6.1.42, 2.6.1.6
   2-Oxoglutarate + L-Valine <-> L-Glutamate + 3-Methyl-2-oxobutanoate  (cytosol)
   Genes: 1612_._31_._peg_._2400

3. L-Leucine:2-oxoglutarate aminotransferase (rxn00806_c), EC 2.6.1.42, 2.6.1.6, 2.6.1.67
   2-Oxoglutarate + L-Leucine <-> L-Glutamate + 4MOP  (cytosol)
   Genes: 1612_._31_._peg_._2400

4. acetyl-CoA:propanoyl-CoA 2-C-acetyltransferase (rxn00676_c), EC 2.3.1.16, 2.3.1.9
   Acetyl-CoA + Propionyl-CoA <-> CoA + 2-Methylacetoacetyl-CoA  (cytosol)
   Genes: 1612_._31_._peg_._2394

Genes: 1612_._31_._peg_._2400, 1612_._31_._peg_._2394